Phenylalanine, tyrosine and tryptophan biosynthesis in an organism or community that the file does not name
Subsystem of SRR9205921.asm1 (Gibbons-Lab/2021_microbiome_course_data), a genome-scale metabolic model of an organism or community that the file does not name. It holds 3 reactions and 4 genes.
The model file names no subsystems; reactions are grouped by the subsystem or pathway that their identifiers have in BiGG, VMH, KEGG or MetaCyc, so a group may be only a fragment of its pathway.

- Chorismate + Ammonium → Anthranilate + H2O + H+ + Pyruvate in the cytosol. Anthranilate synthase 2 (EC 4.1.3.27), encoded by k141_92_45 or k141_92_46 or (k141_92_45 and k141_92_46).
- L-Arogenate → CO2 + H2O + L-Phenylalanine in the cytosol. L-Arogenate hydro-lyase (EC 4.2.1.51, 4.2.1.91), encoded by k141_118_15.
- NADP+ + Quinate ⇌ 3-Dehydroquinate + H+ + NADPH in the cytosol. Quinate dehydrogenase  NADP, encoded by k141_94_82.